Arginine and proline metabolism in Clostridium cadaveris
Subsystem of 1529.18 (emmamglass/ProbioticsAndWomensHealth), a genome-scale metabolic model of Clostridium cadaveris. It holds 24 reactions and 40 genes.
The model file names no subsystems; reactions are grouped by the subsystem or pathway that their identifiers have in BiGG, VMH, KEGG or MetaCyc, so a group may be only a fragment of its pathway.
The model names genes by KEGG entries, such as ndp:E2C04_14660. These are probably homologs, not this organism's own genes.

reaction | equation | compartment | EC | gene rule | PMID
Urea-1-carboxylate amidohydrolase | Allophanate + H2O + 3 H+ -> 2 NH3 + 2 CO2 | cytosol | 3.5.1.54 | ndp:E2C04_14660 | -
L-erythro-4-Hydroxyglutamate:2-oxoglutarate aminotransferase | (2S,4R)-2-amino-4-hydroxypentanedioate + 2-Oxoglutarate <-> (2R)-2-hydroxy-4-oxopentanedioate + L-Glutamate | cytosol | 2.6.1.1, 2.6.1.23 | cld:CLSPO_c17940 or pfu:PF0522 | -
Amino-Acid N-Acetyltransferase | Acetyl-CoA + L-Glutamate -> N-Acetyl-L-glutamate + CoA + H+ | cytosol | 2.3.1.1 | bbgw:UT28_C0001G0269 or mmb:Mmol_1987 or mei:Msip34_0478 | -
HPROa | trans-4-Hydroxy-L-proline + NAD <-> 3-Hydroxy-L-1-pyrroline-5-carboxylate + NADH + 2 H+ | cytosol | 1.5.1.2 | cah:CAETHG_1593 or fpla:A4U99_07255 | -
L-hydroxyproline dehydrogenase (NADP) | NADP + trans-4-Hydroxy-L-proline <-> NADPH + 2 H+ + 3-Hydroxy-L-1-pyrroline-5-carboxylate | cytosol | 1.5.1.2 | cah:CAETHG_1593 or fpla:A4U99_07255 | -
5-Aminopentanoate:lipoate oxidoreductase (cyclizing) | (R)-Lipoic acid + 5-Aminopentanoate <-> D-Proline + Dihydrolipoate | cytosol | 1.21.4.1 | ccha:ELD05_12230 or cale:FDN13_14100 or vao:FA707_05395 or ctyk:CTK_C02890 or geq:CG018_01690 or carg:RSJ17_05070 or toc:Toce_1683 or btp:D805_1402 or toc:Toce_1679 | -
Creatinine amidohydrolase | Creatinine + H2O <-> Creatine | cytosol | 3.5.2.10 | psor:RSJ16_10650 or ssm:Spirs_3014 | -
4-Guanidinobutanamide amidohydrolase | 4-Guanidinobutanamide + H2O -> 4-Guanidinobutanoate + NH3 | cytosol | 3.5.1.4 | lagg:B0E33_10030 | -
Atp:L-Arginine Nomega-Phosphotransferase | L-Arginine + ATP <-> Phosphoarginine + ADP + H+ | cytosol | 2.7.3.3 | alp:LPB137_00180 | -
N4-Acetylaminobutanal:NAD+ oxidoreductase | N4-Acetylaminobutanal + H2O + NAD <-> 4-Acetamidobutanoate + NADH + 2 H+ | cytosol | 1.2.1.3 | hhw:NCTC503_00479 | -
4-Aminobutyraldehyde:NAD+ oxidoreductase | 4-Aminobutanal + H2O + NADP <-> GABA + NADPH + 2 H+ | cytosol | 1.2.1.3 | hhw:NCTC503_00479 | -
1-pyrroline dehydrogenase | H2O + NAD + 4-Aminobutanal <-> NADH + 2 H+ + GABA | cytosol | 1.2.1.-, 1.2.1.19, 1.2.1.3 | hhw:NCTC503_00479 | -
rxn05124 | gamma-L-Glutamylputrescine + H2O + O2 -> gamma-glutamyl-gamma-butyraldehyde + NH3 + H2O2 | cytosol | 1.4.3.-, 1.4.3.M3 | btt:HD73_0482 | -
ARGINASE-RXN | H2O + L-Arginine <-> Urea + Ornithine | cytosol | 3.5.3.1 | ctc:CTC_01763 | -
L-Ornithine Ammonia-Lyase (Cyclizing; L-Proline-Forming) | Ornithine -> L-Proline + NH3 | cytosol | 4.3.1.12 | tpk:JO40_05945 | -
1-pyrroline-5-carboxylate reductase | NADP + L-Proline <-> 1-Pyrroline-5-carboxylate + NADPH + 2 H+ | cytosol | 1.5.1.2 | cah:CAETHG_1593 or fpla:A4U99_07255 | -
1-pyrroline-5-carboxylate reductase | NAD + L-Proline <-> NADH + 2 H+ + 1-Pyrroline-5-carboxylate | cytosol | 1.5.1.2 | cah:CAETHG_1593 or fpla:A4U99_07255 | -
Proline Racemase | L-Proline -> D-Proline | cytosol | 5.1.1.4 | carg:RSJ17_05095 | -
Carbamoyl-phosphate:L-ornithine carbamoyltransferase | Carbamoylphosphate + Ornithine -> Citrulline + Phosphate + H+ | cytosol | 2.1.3.3 | rgn:RGna_12855 or csci:HDCHBGLK_00892 or cpe:CPE0169 | -
Ornithine Decarboxylase | Ornithine + H+ -> CO2 + Putrescine | cytosol | 4.1.1.17 | nsh:GXM_10276 | -
Acetyl-Coa:Putrescine N-Acetyltransferase | Putrescine + Acetyl-CoA -> N-Acetylputrescine + CoA + H+ | cytosol | 2.3.1.57 | ceu:A7L45_00120 or kol:Kole_1186 or ess:ATZ33_10530 or sbx:CA265_07995 or cat:CA2559_12768 or bmd:BMD_3701 | -
ARGININE-DEIMINASE-RXN | H2O + L-Arginine -> NH3 + Citrulline | cytosol | 3.5.3.6 | cpf:CPF_0161 | -
ARGDC | L-Arginine + H+ <-> Agmatine + CO2 | cytosol | 4.1.1.19 | cck:Ccar_17305 or cale:FDN13_06975 | -
Agmatinase | H2O + Agmatine -> Urea + Putrescine | cytosol | 3.5.3.11 | chy:CHY_0471 | -

Genes: ndp:E2C04_14660, tpk:JO40_05945, cld:CLSPO_c17940, pfu:PF0522, cah:CAETHG_1593, fpla:A4U99_07255, ccha:ELD05_12230, cale:FDN13_14100, vao:FA707_05395, ctyk:CTK_C02890, geq:CG018_01690, carg:RSJ17_05070, toc:Toce_1683, btp:D805_1402, toc:Toce_1679, bbgw:UT28_C0001G0269, mmb:Mmol_1987, mei:Msip34_0478, psor:RSJ16_10650, ssm:Spirs_3014, rgn:RGna_12855, csci:HDCHBGLK_00892, cpe:CPE0169, ceu:A7L45_00120, kol:Kole_1186, ess:ATZ33_10530, sbx:CA265_07995, cat:CA2559_12768, bmd:BMD_3701, lagg:B0E33_10030, alp:LPB137_00180, hhw:NCTC503_00479, btt:HD73_0482, ctc:CTC_01763, cpf:CPF_0161, cck:Ccar_17305, cale:FDN13_06975, nsh:GXM_10276, chy:CHY_0471, carg:RSJ17_05095